AGORA2 Staphylococcus epidermidis AU12 03: Methane metabolism
Organism: Staphylococcus epidermidis AU12 03
3 reactions and 3 genes.

1. D-arabino-3-Hexulose 6-phosphate formaldehyde-lyase (AB6P3HXLL), EC 4.1.2.43
   formaldehyde + D-ribulose 5-phosphate(2-) <=> D-arabino-6-Phospho-hex-3-ulose  (cytosol)
   Genes: B440_RS05550

2. 6-phospho-3-hexuloisomerase (6P3HXI), EC 5.3.1.27
   D-arabino-6-Phospho-hex-3-ulose <=> D-Fructose 6-phosphate  (cytosol)
   Genes: B440_RS05555

3. 5,10-Methylenetetrahydromethanopterin: NADP+ Oxidoreductase (MTHMOR)
   5,10-Methylenetetrahydromethanopterin + NADP+ <=> 5,10-Methenyl-5,6,7,8-tetrahydromethanopterin + NADPH  (cytosol)
   Genes: WP_002438089.1

Genes: B440_RS05555, B440_RS05550, WP_002438089.1